bin_041 (David-Lee86/min-com-choc): reactive oxygen species degradation
Organism: an organism or community that the file does not name
4 reactions and 5 genes.

reaction | equation | compartment | EC | gene rule | PMID
glutathione peroxidase | 2 glutathione + hydrogen peroxide -> glutathione disulfide + 2 H2O | cytosol | - | bin_041_contig770_647_937_+ | -
Fenton reaction | hydrogen peroxide + Fe2+ -> hydroxyl radical + OH- + Fe3+ | cytosol | - | - | -
Superoxide:superoxide oxidoreductase | 2 superoxide + 2 H+ -> hydrogen peroxide + dioxygen | cytosol | - | (bin_041_contig757_3856_4074_-) or (bin_041_contig857_2889_3344_+) or (bin_041_contig1066_447_983_-) or (bin_041_contig757_1639_2532_-) | -
hydrogen-peroxide:hydrogen-peroxide oxidoreductase | 2 hydrogen peroxide -> 2 H2O + dioxygen | cytosol | - | - | -